Base excision repair - Stenotrophomonas sp. 169
KEGG pathway steq03410
Organism: Stenotrophomonas sp. 169 (Prokaryotes > Bacteria > other Gammaproteobacteria > Stenotrophomonas)
Genes are placed on KEGG's reference pathway by orthology. The organism may not use every step.
Only part of this genome's gene assignments is listed here.
Class: Genetic Information Processing > Replication and repair

Base excision repair (BER) is the predominant DNA damage repair pathway for the processing of small base lesions, derived from oxidation and alkylation damages. BER is normally defined as DNA repair initiated by lesion-specific DNA glycosylases and completed by either of the two sub-pathways: short-patch BER where only one nucleotide is replaced and long-patch BER where 2-13 nucleotides are replaced. Each sub-pathway of BER relies on the formation of protein complexes that assemble at the site of the DNA lesion and facilitate repair in a coordinated fashion. This process of complex formation appears to provide an increase in specificity and efficiency to the BER pathway, thereby facilitating the maintenance of genome integrity by preventing the accumulation of highly toxic repair intermediates.

## Genes
xth (ICJ04_01595): exodeoxyribonuclease III [K01142; EC 3.1.11.2]
xth (ICJ04_09020): exodeoxyribonuclease III [K01142; EC 3.1.11.2]
xth (ICJ04_17615): exodeoxyribonuclease III [K01142; EC 3.1.11.2]
ICJ04_04580: DNA-3-methyladenine glycosylase I [K01246; EC 3.2.2.20]
ligA (ICJ04_07710): NAD-dependent DNA ligase LigA [K01972; EC 6.5.1.2]
polA (ICJ04_17450): DNA polymerase I [K02335; EC 2.7.7.7]
mutY (ICJ04_11315): A\/G-specific adenine glycosylase [K03575; EC 3.2.2.31]
ung (ICJ04_16315): uracil-DNA glycosylase [K03648; EC 3.2.2.27]
ICJ04_16050: DNA-3-methyladenine glycosylase [K03652; EC 3.2.2.21]
ICJ04_16040: endonuclease [K05522; EC 3.2.2.-, 4.2.99.18]
recJ (ICJ04_10220): single-stranded-DNA-specific exonuclease [K07462; EC 3.1.-.-]
mutM (ICJ04_00290): bifunctional DNA-formamidopyrimidine glycosylase\/DNA-(apurinic or apyrimidinic site) lyase [K10563; EC 3.2.2.23, 4.2.99.18]
nth (ICJ04_12350): endonuclease III [K10773; EC 3.2.2.-, 4.2.99.18]
ICJ04_12790: DNA-3-methyladenine glycosylase 2 family protein [K13529; EC 3.2.2.21]
ICJ04_09025: UdgX family uracil-DNA binding protein [K21929; EC 3.2.2.27]
